D-Alanine metabolism in an organism or community that the file does not name
Subsystem of gimme_rna_output (diCenzo-GC/Tn-Core), a genome-scale metabolic model of an organism or community that the file does not name. It holds 3 reactions and 4 genes.
The model file names no subsystems; reactions are grouped by the subsystem or pathway that their identifiers have in BiGG, VMH, KEGG or MetaCyc, so a group may be only a fragment of its pathway.

1. L-Alanine racemase, EC 5.1.1.1
   L-Alanine → D-Alanine  (cytosol)
   Genes: smc00557
   Note: PROTEIN_ASSOCIATION:alr;KEGG_RID:R00401;PROTEIN_CLASS:5.1.1.1 Closed in the default model.

2. D-Alanine:2-oxoglutarate aminotransferase, EC 2.6.1.21
   2-Oxoglutarate + D-Alanine → Pyruvate + D-Glutamate  (cytosol)
   Genes: sma0093 or smc01047
   Note: PROTEIN_ASSOCIATION:(sma0093 or smc01047);KEGG_RID:R01148;PROTEIN_CLASS:2.6.1.21 Closed in the default model.

3. D-AlanineD-Alanine ligase (ADP-forming), EC 6.3.2.4
   ATP + 2 D-Alanine → H+ + ADP + Phosphate + Ala-Ala  (cytosol)
   Genes: smc01871
   Note: PROTEIN_ASSOCIATION:ddl;KEGG_RID:R01150;PROTEIN_CLASS:6.3.2.4